GCF_009874195.1 (pascalaldo/bigg_models_data): Lipids
Organism: an organism or community that the file does not name
4 reactions and 4 genes.
The model file names no subsystems; reactions are grouped by the subsystem or pathway that their identifiers have in BiGG, VMH, KEGG or MetaCyc, so a group may be only a fragment of its pathway.

reaction | equation | compartment | EC | gene rule | PMID
ACACT5r_1: Acetyl CoA C acyltransferase  decanoyl CoA | Acetyl-CoA + Decanoyl CoA ⇌ 3-Oxododecanoyl-CoA + Coenzyme A | cytosol | 2.3.1.16 | - | -
ACOAD4_1: Acyl CoA dehydrogenase  decanoyl CoA | Decanoyl CoA + Nicotinamide adenine dinucleotide ⇌ Trans-Dec-2-enoyl-CoA + H+ + Nicotinamide adenine dinucleotide - reduced | cytosol | 1.3.99.3 | CLOINNGCF_009874195_02085 | -
ACOAD7: Acyl-CoA dehydrogenase (hexadecanoyl-CoA) | Nicotinamide adenine dinucleotide + Palmitoyl-CoA (n-C16:0CoA) ⇌ H+ + Trans-Hexadec-2-enoyl-CoA + Nicotinamide adenine dinucleotide - reduced | cytosol | - | CLOINNGCF_009874195_02085 | -
KAS2: B-ketoacyl synthetase (n-C14:0) | Acetyl-CoA + 17 H+ + 6 Malonyl CoA + 12 Nicotinamide adenine dinucleotide phosphate - reduced → 6 CO2 + 7 Coenzyme A + 5 H2O + 12 Nicotinamide adenine dinucleotide phosphate + Tetradecanoate (n-C14:0) | cytosol | 2.3.1.41 | CLOINNGCF_009874195_08570 and CLOINNGCF_009874195_08575 and CLOINNGCF_009874195_08580 | -